# Cardiolipin Biosynthesis CL(i-15:0/i-18:0/i-18:0/18:2(9Z,11Z)) (PW551614)

Organism: Mus musculus
Category: Metabolic
Propagated by homology from PW485044

## Description
Cardiolipin (CL) is an important component of the inner mitochondrial membrane where it constitutes about 20% of the total lipid composition. It is essential for the optimal function of numerous enzymes that are involved in mitochondrial energy metabolism (Wikipedia). Cardiolipin biosynthesis occurs mainly in the mitochondria, but there also exists an alternative synthesis route for CDP-diacylglycerol that takes place in the endoplasmic reticulum. This second route may supplement this pathway. All membrane-localized enzymes are coloured dark green in the image. First, dihydroxyacetone phosphate (or glycerone phosphate) from glycolysis is used by the cytosolic enzyme glycerol-3-phosphate dehydrogenase [NAD(+)] to synthesize sn-glycerol 3-phosphate. Second, the mitochondrial outer membrane enzyme glycerol-3-phosphate acyltransferase esterifies an acyl-group to the sn-1 position of sn-glycerol 3-phosphate to form 1-acyl-sn-glycerol 3-phosphate (lysophosphatidic acid or LPA). Third, the enzyme 1-acyl-sn-glycerol-3-phosphate acyltransferase converts LPA into phosphatidic acid (PA or 1,2-diacyl-sn-glycerol 3-phosphate) by esterifying an acyl-group to the sn-2 position of the glycerol backbone. PA is then transferred to the inner mitochondrial membrane to continue cardiolipin synthesis. Fourth, magnesium-dependent phosphatidate cytidylyltransferase catalyzes the conversion of PA into CDP-diacylglycerol. Fifth, CDP-diacylglycerol--glycerol-3-phosphate 3-phosphatidyltransferase synthesizes phosphatidylglycerophosphate (PGP). Sixth, phosphatidylglycerophosphatase and protein-tyrosine phosphatase dephosphorylates PGP to form phosphatidylglycerol (PG). Last, cardiolipin synthase catalyzes the synthesis of cardiolipin by transferring a phosphatidyl group from a second CDP-diacylglycerol to PG. It requires a divalent metal cation cofactor.

## Reactions among these elements
1. Dihydroxyacetone phosphate + NADH => Glycerol 3-phosphate + NAD; catalysed by Glycerol-3-phosphate dehydrogenase [NAD(+)], cytoplasmic (Gpd1)
2. Isopentadecanoyl-CoA + Glycerol 3-phosphate => Coenzyme A + LysoPA(i-15:0/0:0); catalysed by Glycerol-3-phosphate acyltransferase

## Proteins
Glycerol-3-phosphate dehydrogenase [NAD(+)], cytoplasmic (Gpd1, P13707); Glycerol-3-phosphate dehydrogenase [NAD(+)], cytoplasmic (Gpd1, Q5DTS5); 1-Acyl-sn-glycerol-3-phosphate acyltransferase epsilon (Agpat5, Q9D1E8); 1-acyl-sn-glycerol-3-phosphate acyltransferase epsilon (Agpat5, Q8CGN6); Phosphatidate cytidylyltransferase 2 (Cds2, Q99L43); Phosphatidate cytidylyltransferase 2 (Cds2, Q6NSU1); CDP-diacylglycerol--glycerol-3-phosphate 3-phosphatidyltransferase, mitochondrial (Pgs1, Q8BHF7); CDP-diacylglycerol--glycerol-3-phosphate 3-phosphatidyltransferase, mitochondrial (Pgs1, Q8R4R7); Phosphatidylglycerophosphatase and protein-tyrosine phosphatase 1 (Ptpmt1, Q66GT5); Phosphatidylglycerophosphatase and protein-tyrosine phosphatase 1 (Ptpmt1, Q9D622); Glycerol-3-phosphate acyltransferase; Cardiolipin synthase

## Genes in the diagram
Gpam, Crls1

## Metabolites
CDP-DG(i-15:0/i-18:0); CDP-DG(i-18:0/18:2(9Z,11Z)); Coenzyme A; Cytidine monophosphate; Cytidine triphosphate; Dihydroxyacetone phosphate; Glycerol 3-phosphate; Hydrogen Ion; Isooctadecanoyl-CoA; Isopentadecanoyl-CoA; LysoPA(i-15:0/0:0); NAD; NADH; PG(16:0/16:0); Phosphate; Pyrophosphate; Water